AGORA2 Helicobacter pylori GAM265BSii: genome-scale metabolic model of Helicobacter pylori GAM265BSii (version 2.01)
AGORA2 reconstructs the metabolism of human-associated microbes: drafts from KBase/ModelSEED refined with the DEMETER pipeline (Heinken et al. 2023, PMID 36658342).

The model has 1302 reactions, 1338 metabolites and 615 genes. Metabolites by compartment: cytoplasm 1116, extracellular 111, periplasm 111.
Reactions are grouped by the subsystem they have in other AGORA2 strains.

Subsystems (reactions, genes):
- Transport, periplasmatic: 213, 0
- Glycerophospholipid metabolism: 148, 32
- Exchange/demand reaction: 126, 104
- Fatty acid synthesis: 99, 6
- Nucleotide interconversion: 57, 27
- Cell wall biosynthesis: 36, 26
- Lipopolysaccharide biosynthesis: 31, 21
- Arginine and proline metabolism: 25, 31
- Folate metabolism: 25, 20
- Xenobiotics metabolism: 23, 12
- Glycolysis/gluconeogenesis: 22, 20
- Pentose phosphate pathway: 20, 17
- Ubiquinone and other terpenoid-quinone biosynthesis: 19, 8
- Peptide metabolism: 18, 2
- NAD metabolism: 16, 11
- Citric acid cycle: 15, 17
- Glycine, serine, alanine, and threonine metabolism: 15, 16
- Terpenoid backbone biosynthesis: 14, 9
- Valine, leucine, and isoleucine metabolism: 13, 7
- Methionine and cysteine metabolism: 13, 12
- Lysine metabolism: 12, 16
- Vitamin B6 metabolism: 12, 13
- Tryptophan metabolism: 12, 18
- Miscellaneous: 12, 29
- Vitamin B2 metabolism: 12, 11
- Flavonoid, isoflavonoid, and polyphenol metabolism: 12, 7
- Pyrimidine catabolism: 11, 7
- Purine catabolism: 11, 9
- CoA synthesis: 11, 10
- Vitamin B12 metabolism: 10, 1
- Aminosugar metabolism: 10, 11
- Phenylalanine metabolism: 10, 12
- Fructose and mannose metabolism: 10, 13
- Pyruvate metabolism: 9, 17
- Fatty acid oxidation: 9, 7
- Alanine and aspartate metabolism: 9, 8
- Pyrimidine synthesis: 9, 11
- Glutathione metabolism: 8, 6
- Biotin metabolism: 8, 7
- Heme synthesis: 8, 8
- Propanoate metabolism: 7, 10
- Glutamate metabolism: 7, 8
- Thiamine metabolism: 7, 10
- Tyrosine metabolism: 6, 7
- Respiration: 6, 6
- Beta-alanine metabolism: 5, 5
- Pentose and glucuronate interconversions: 5, 6
- Urea cycle: 5, 8
- Purine synthesis: 4, 4
- Nucleotide sugar metabolism: 4, 3
- Phenylpropanoid biosynthesis: 4, 2
- Drug metabolism: 4, 2
- Cholesterol metabolism: 4, 3
- O-glycan degradation: 4, 1
- Sulfur metabolism: 4, 6
- Vitamin A metabolism: 4, 5
- Zeatin biosynthesis: 3, 3
- Nucleotide salvage pathway: 3, 3
- N-glycan degradation: 3, 3
- Galactose metabolism: 3, 7
- Tetrahydrobiopterin metabolism: 3, 2
- Glyoxylate and dicarboxylate metabolism: 3, 2
- Histidine metabolism: 3, 4
- Inositol phosphate metabolism: 3, 4
- ROS detoxification: 3, 6
- Chlorocyclohexane and chlorobenzene degradation: 2, 1
- Aminobenzoate degradation: 2, 2
- Atrazine degradation: 2, 2
- Oxidative phosphorylation: 2, 3
- Squalene and cholesterol synthesis: 2, 3
- Methane metabolism: 2, 1
- Bile acid metabolism: 2, 0
- tRNA Charging: 2, 3
- Selenoamino acid metabolism: 2, 2
- Taurine and hypotaurine metabolism: 2, 4
- Histone phosphorylation: 2, 4
- Limonene and pinene degradation: 2, 2
- Unassigned: 2, 1
- Ascorbate and aldarate metabolism: 1, 2
- Benzoate degradation: 1, 1
- Butanoate metabolism: 1, 1
- Carbon fixation pathways in prokaryotes: 1, 2
- Plant polysaccharide degradation: 1, 1
- Transport, extracellular: 1, 0
- C5-branched dibasic acid metabolism: 1, 2
- Geraniol degradation: 1, 2
- Sphingolipid metabolism: 1, 1
- Naphthalene degradation: 1, 1
- Cyanoamino acid metabolism: 1, 2
- Isoquinoline alkaloid biosynthesis: 1, 1
- Others: 1, 1
- CoA catabolism: 1, 2
- Bile acid synthesis: 1, 2
- Reactions with no subsystem: 1, 0